One subsystem of Path2Models BMID000000141698, a genome-scale metabolic model of Haemophilus influenzae F3031: 20 reactions and 32 genes.
The model assigns no subsystems; reactions are grouped by the KEGG pathway of their KEGG reaction, so a group may be only a fragment of its pathway. Arrows are two-way because the pipeline did not curate directions.

reaction | equation | compartment | EC | gene rule | PMID
D-fructose-1,6-bisphosphate D-glyceraldehyde-3-phosphate-lyase (glycerone-phosphate-forming) | D-fructofuranose 1,6-bisphosphate(4-) <=> D-glyceraldehyde 3-phosphate + glycerone phosphate | intracellular | 4.1.2.13 | HIBPF18100 or MetaCyc_GJN7_1653_MONOMER | -
2-deoxy-D-ribose-5-phosphate acetaldehyde-lyase (D-glyceraldehyde-3-phosphate-forming) | D-glyceraldehyde 3-phosphate + acetaldehyde <=> 2-deoxy-D-ribofuranose 5-phosphate(2-) | intracellular | 4.1.2.4 | HIBPF11570 or MetaCyc_GJN7_1061_MONOMER | -
R02750 | H(+) + 2-deoxy-D-ribofuranose 5-phosphate(2-) + ADP <=> ATP + Deoxyribose | intracellular | 2.7.1.15 | HIBPF18270 | -
2-deoxy-D-ribose 1-phosphate 1,5-phosphomutase | 2-deoxy-alpha-D-ribose 1-phosphate(2-) <=> 2-deoxy-D-ribofuranose 5-phosphate(2-) | intracellular | 5.4.2.7 | MetaCyc_GJN7_1416_MONOMER | -
Sedoheptulose-7-phosphate:D-glyceraldehyde-3-phosphate glycolaldehyde transferase | sedoheptulose 7-phosphate(2-) + D-glyceraldehyde 3-phosphate <=> D-xylulose 5-phosphate(2-) + D-ribose 5-phosphate | intracellular | 2.2.1.1 | HIBPF12350 or MetaCyc_GJN7_1128_MONOMER | -
ATP:D-ribose-5-phosphate diphosphotransferase | H(+) + AMP + 5-phosphoribosyl diphosphate <=> ATP + D-ribose 5-phosphate | intracellular | 2.7.6.1 | HIBPF10100 or MetaCyc_GJN7_916_MONOMER | -
ATP:D-ribose 5-phosphotransferase | H(+) + ADP + D-ribose 5-phosphate <=> ATP + beta-D-ribose | intracellular | 2.7.1.15 | HIBPF18270 | -
D-ribose-5-phosphate aldose-ketose-isomerase | D-ribulose 5-phosphate(2-) <=> D-ribose 5-phosphate | intracellular | 5.3.1.20, 5.3.1.6 | HIBPF18650 or MetaCyc_GJN7_1708_MONOMER | -
D-Ribulose-5-phosphate 3-epimerase | D-xylulose 5-phosphate(2-) <=> D-ribulose 5-phosphate(2-) | intracellular | 5.1.3.1 | HIBPF17620 or MetaCyc_GJN7_1607_MONOMER | -
6-phospho-D-gluconate:NADP+ 2-oxidoreductase (decarboxylating) | CO(2) + D-ribulose 5-phosphate(2-) + NADPH <=> 6-phosphonatooxy-D-gluconate + NADP(+) | intracellular | 1.1.1.-, 1.1.1.44 | HIBPF17740 or MetaCyc_GJN7_1619_MONOMER | -
6-Phospho-D-glucono-1,5-lactone lactonohydrolase | H2O + 6-O-phosphono-D-glucono-1,5-lactone <=> H(+) + 6-phosphonatooxy-D-gluconate | intracellular | 3.1.1.31 | HIBPF17710 or MetaCyc_GJN7_1616_MONOMER | -
D-glucose-6-phosphate:NADP+ 1-oxidoreductase | H(+) + 6-O-phosphono-D-glucono-1,5-lactone + NADPH <=> NADP(+) + beta-D-glucose 6-phosphate(2-) | intracellular | 1.1.1.49 | HIBPF17700 or MetaCyc_GJN7_1615_MONOMER | -
alpha-D-Glucose 6-phosphate ketol-isomerase | alpha-D-glucose 6-phosphate(2-) <=> beta-D-glucose 6-phosphate(2-) | intracellular | 5.1.3.15, 5.3.1.9 | HIBPF09810 or HIBPF08330 | -
D-glyceraldehyde 3-phosphate:NADP+ oxidoreductase | H2O + NADP(+) + D-glyceraldehyde 3-phosphate <=> 2 H(+) + 3-phospho-D-glycerate + NADPH | intracellular | 1.2.1.9 | MetaCyc_GJN7_1_MONOMER | -
D-Fructose 6-phosphate:D-glyceraldehyde-3-phosphate glycolaldehyde transferase | D-xylulose 5-phosphate(2-) + D-erythrose 4-phosphate(2-) <=> D-glyceraldehyde 3-phosphate + beta-D-fructofuranose 6-phosphate(2-) | intracellular | 2.2.1.1 | HIBPF12350 or MetaCyc_GJN7_1128_MONOMER | -
sedoheptulose-7-phosphate:D-glyceraldehyde-3-phosphate glyceronetransferase | D-erythrose 4-phosphate(2-) + beta-D-fructofuranose 6-phosphate(2-) <=> sedoheptulose 7-phosphate(2-) + D-glyceraldehyde 3-phosphate | intracellular | 2.2.1.2 | HIBPF11480 or MetaCyc_GJN7_1052_MONOMER | -
ATP:D-fructose-6-phosphate 1-phosphotransferase | H(+) + D-fructofuranose 1,6-bisphosphate(4-) + ADP <=> ATP + beta-D-fructofuranose 6-phosphate(2-) | intracellular | 2.7.1.11 | HIBPF12670 or HIBPF10450 or HIBPF17190 or MetaCyc_GJN7_1157_MONOMER | -
D-Fructose-1,6-bisphosphate 1-phosphohydrolase | H2O + D-fructofuranose 1,6-bisphosphate(4-) <=> beta-D-fructofuranose 6-phosphate(2-) + phosphate | intracellular | 3.1.3.11 | HIBPF10450 or HIBPF17190 or HIBPF12670 or MetaCyc_GJN7_959_MONOMER or MetaCyc_GJN7_1576_MONOMER | -
alpha-D-Glucose 6-phosphate ketol-isomerase | beta-D-fructofuranose 6-phosphate(2-) <=> alpha-D-glucose 6-phosphate(2-) | intracellular | 5.3.1.9 | HIBPF09810 or MetaCyc_GJN7_888_MONOMER | -
ADP:D-fructose-6-phosphate 1-phosphotransferase | H(+) + AMP + D-fructofuranose 1,6-bisphosphate(4-) <=> ADP + beta-D-fructofuranose 6-phosphate(2-) | intracellular | 2.7.1.146 | HIBPF10450 or HIBPF12670 or HIBPF17190 | -

Genes: HIBPF18100, MetaCyc_GJN7_1653_MONOMER, HIBPF12670, HIBPF10450, HIBPF17190, MetaCyc_GJN7_1157_MONOMER, MetaCyc_GJN7_959_MONOMER, MetaCyc_GJN7_1576_MONOMER, HIBPF09810, MetaCyc_GJN7_888_MONOMER, HIBPF08330, HIBPF18270, HIBPF11570, MetaCyc_GJN7_1061_MONOMER, HIBPF10100, MetaCyc_GJN7_916_MONOMER, HIBPF12350, MetaCyc_GJN7_1128_MONOMER, HIBPF18650, MetaCyc_GJN7_1708_MONOMER, HIBPF17620, MetaCyc_GJN7_1607_MONOMER, HIBPF17740, MetaCyc_GJN7_1619_MONOMER, HIBPF17710, MetaCyc_GJN7_1616_MONOMER, HIBPF17700, MetaCyc_GJN7_1615_MONOMER, HIBPF11480, MetaCyc_GJN7_1052_MONOMER, MetaCyc_GJN7_1_MONOMER, MetaCyc_GJN7_1416_MONOMER

Subsystem: Pentose phosphate pathway